De Novo Triacylglycerol Biosynthesis TG(15:0/16:1(9Z)/22:5(4Z,7Z,10Z,13Z,16Z)) (SMP0017146, PW018021)

Organism: Homo sapiens
Category: Metabolic

Description:
A triglyceride (TG, triacylglycerol, TAG, or triacylglyceride) is an ester derived from glycerol and three fatty acids. Triglycerides are the main constituents of body fat in humans and other animals, as well as vegetable fat. They are also present in the blood to enable the bidirectional transference of adipose fat and blood glucose from the liver, and are a major component of human skin oils. (Wikipedia) De novo biosynthesis of triglycerides is also known as the phosphatidic acid pathway, and it is mainly associated with the liver and adipose tissue. All membrane-localized enzymes are coloured dark green in the image. First, dihydroxyacetone phosphate (or glycerone phosphate) from glycolysis is used by the cytosolic enzyme glycerol-3-phosphate dehydrogenase [NAD(+)] to synthesize sn-glycerol 3-phosphate. Second, the mitochondrial outer membrane enzyme glycerol-3-phosphate acyltransferase esterifies an acyl-group to the sn-1 position of sn-glycerol 3-phosphate to form 1-acyl-sn-glycerol 3-phosphate (lysophosphatidic acid or LPA). The next three steps are localized to the endoplasmic reticulum membrane. The enzyme 1-acyl-sn-glycerol-3-phosphate acyltransferase converts LPA into phosphatidic acid (1,2-diacyl-sn-glycerol 3-phosphate) by esterifying an acyl-group to the sn-2 position of the glycerol backbone. Next, magnesium-dependent phosphatidate phosphatase catalyzes the conversion of phosphatidic acid into diacylglycerol. Last, the enzyme diacylglycerol O-acyltransferase synthesizes triacylglycerol from diacylglycerol and a fatty acyl-CoA.

Reactions and transport:
1. NADH + Dihydroxyacetone phosphate + Hydrogen Ion => NAD + Glycerol 3-phosphate; catalysed by Glycerol-3-phosphate dehydrogenase [NAD(+)], cytoplasmic (GPD1)
2. Pentadecanoyl-CoA + Glycerol 3-phosphate => Coenzyme A + LPA(15:0/0:0); catalysed by Glycerol-3-phosphate acyltransferase 1, mitochondrial (GPAM)
3. LPA(15:0/0:0) + Palmitoleyl-CoA => Coenzyme A + PA(15:0/16:1(9Z)); catalysed by 1-acyl-sn-glycerol-3-phosphate acyltransferase alpha (AGPAT1)
4. Water + PA(15:0/16:1(9Z)) => DG(15:0/16:1(9Z)/0:0) + Phosphate; catalysed by Phosphatidate phosphatase LPIN1 (LPIN1)
5. Osbondoyl-CoA + DG(15:0/16:1(9Z)/0:0) => Coenzyme A + TG(15:0/16:1(9Z)/22:5(4Z,7Z,10Z,13Z,16Z)); catalysed by Diacylglycerol O-acyltransferase 1 (DGAT1)

Linked pathways:
Glycolysis via Dihydroxyacetone phosphate

Proteins:
Glycerol-3-phosphate acyltransferase 1, mitochondrial (GPAM, Q9HCL2); Glycerol-3-phosphate dehydrogenase [NAD(+)], cytoplasmic (GPD1, P21695); 1-acyl-sn-glycerol-3-phosphate acyltransferase alpha (AGPAT1, Q99943); Diacylglycerol O-acyltransferase 1 (DGAT1, O75907); Phosphatidate phosphatase LPIN1 (LPIN1, Q14693)

Metabolites:
Coenzyme A; DG(15:0/16:1(9Z)/0:0); Dihydroxyacetone phosphate; Glycerol 3-phosphate; Hydrogen Ion; LPA(15:0/0:0); NAD; NADH; Osbondoyl-CoA; PA(15:0/16:1(9Z)); Palmitoleyl-CoA; Pentadecanoyl-CoA; Phosphate; TG(15:0/16:1(9Z)/22:5(4Z,7Z,10Z,13Z,16Z)); Water

References:
PMID 18238778, PMID 21873652, PMID 16214399, PMID 8944226, PMID 24549054, PMID 7772607, PMID 14702039, PMID 17974005